Citric acid cycle in Enterococcus faecalis V583
Subsystem of AGORA 1.03 Enterococcus faecalis V583, a genome-scale metabolic model of Enterococcus faecalis V583. It holds 6 reactions and 7 genes.

- Citrate -> acetate + Oxaloacetate in the cytosol. Citrate Lyase (EC 4.1.3.6), encoded by 6666666.59017.peg.3160 or 6666666.59017.peg.3161 or 6666666.59017.peg.3159.
- Fumarate + Menaquinol 8 -> Menaquinone 8 + Succinate in the cytosol. fumarate reductase, encoded by 6666666.59017.peg.2445.
- 2-Demethylmenaquinol 8 + Fumarate -> 2-Demethylmenaquinone 8 + Succinate in the cytosol. fumarate reductase (EC 1.3.99.1), encoded by 6666666.59017.peg.2445.
- Fumarate + Ubiquinol-8 -> Ubiquinone-8 + Succinate in the cytosol. fumarate reductase, no gene assigned.
- (S)-malate(2-) + NAD+ -> CO2 + NADH + pyruvate in the cytosol. malic enzyme (NAD) (EC 1.1.1.38, 1.1.1.39), encoded by 6666666.59017.peg.1160.
- ATP + Bicarbonate + pyruvate -> ADP + H+ + Oxaloacetate + phosphate in the cytosol. pyruvate carboxylase (EC 6.4.1.1), encoded by 6666666.59017.peg.2352 or 6666666.59017.peg.727.